One subsystem of Listeria_monocytogenes_4b_F2365 (opencobra/cobratoolbox), a genome-scale metabolic model of Listeria monocytogenes ATCC 19115: 11 reactions and 7 genes.

reaction | equation | compartment | EC | gene rule | PMID
Aconitase | Citrate ⇌ Isocitrate | cytosol | 4.2.1.3 | 265669.14.peg.1650 | -
aconitase (half-reaction B, Isocitrate hydro-lyase) | cis-Aconitate + H2O ⇌ Isocitrate | cytosol | 4.2.1.3 | 265669.14.peg.1650 | -
Isocitrate Dehydrogenase (NADP) | Isocitrate + NADP+ → 2-Oxoglutarate + CO2 + NADPH | cytosol | - | 265669.14.peg.1577 | -
aconitase (half-reaction A, Citrate hydro-lyase) | Citrate ⇌ cis-Aconitate + H2O | cytosol | 4.2.1.3 | 265669.14.peg.1650 | -
fumarate reductase | Fumarate + Menaquinol 8 → Menaquinone 8 + Succinate | cytosol | - | 265669.14.peg.374 | -
fumarate reductase | 2-Demethylmenaquinol 8 + Fumarate → 2-Demethylmenaquinone 8 + Succinate | cytosol | 1.3.99.1 | 265669.14.peg.374 | -
fumarate reductase | Fumarate + Ubiquinol-8 → Ubiquinone-8 + Succinate | cytosol | - | - | -
Fumarase | Fumarate + H2O ⇌ (S)-malate(2-) | cytosol | 4.2.1.2 | 265669.14.peg.2247 | -
malic enzyme (NAD) | (S)-malate(2-) + NAD+ → CO2 + NADH + pyruvate | cytosol | 1.1.1.38, 1.1.1.39 | 265669.14.peg.1929 | -
pyruvate carboxylase | ATP + Bicarbonate + pyruvate → ADP + H+ + Oxaloacetate + phosphate | cytosol | 6.4.1.1 | 265669.14.peg.1086 | -
Oxaloacetate synthase, reversible | Citrate + CoA + H+ ⇌ Acetyl-CoA + H2O + Oxaloacetate | cytosol | - | 265669.14.peg.1578 | -

Genes: 265669.14.peg.1650, 265669.14.peg.374, 265669.14.peg.2247, 265669.14.peg.1577, 265669.14.peg.1929, 265669.14.peg.1578, 265669.14.peg.1086

Subsystem: Citric acid cycle